Methylglyoxal Metabolism in Alistipes obesi
Subsystem of EMBL GEMs Alistipes obesi, a genome-scale metabolic model of Alistipes obesi. It holds 4 reactions and 4 genes.
The model file names no subsystems; reactions are grouped by the subsystem or pathway that their identifiers have in BiGG, VMH, KEGG or MetaCyc, so a group may be only a fragment of its pathway.

- H+ + D-Lactaldehyde + Nicotinamide adenine dinucleotide - reduced <=> (R)-Propane-1,2-diol + Nicotinamide adenine dinucleotide in the cytosol. Lacaldehyde reductase (R-propane-1,2-diol forming) (EC 1.1.1.77), encoded by WP_026075120.1.
- Dihydroxyacetone phosphate => Methylglyoxal + Phosphate in the cytosol. Methylglyoxal synthase (EC 4.2.3.3), encoded by WP_019131582.1 or FMF02_RS12710 [WP_026074695_1] (can also be spontaneous).
- Reduced glutathione + Methylglyoxal => (R)-S-Lactoylglutathione in the cytosol. Lactoylglutathione lyase (EC 4.4.1.5), encoded by FMF02_RS04230 [WP_019131607_1].
- H2O + (R)-S-Lactoylglutathione => Reduced glutathione + H+ + D-Lactate in the cytosol. Hydroxyacylglutathione hydrolase (EC 3.1.2.6), no gene assigned.

Genes: WP_026075120.1, FMF02_RS04230, WP_019131582.1, FMF02_RS12710